One subsystem of 438033.10 (emmamglass/ProbioticsAndWomensHealth), a genome-scale metabolic model of Ruminococcus gauvreauii: 14 reactions and 11 genes.
The model file names no subsystems; reactions are grouped by the subsystem or pathway that their identifiers have in BiGG, VMH, KEGG or MetaCyc, so a group may be only a fragment of its pathway.
Gene identifiers with a prefix, such as psyt:DSAG12_01122, appear to be sequence matches in KEGG and can belong to other species.

1. Isovaleryl-Coa Dehydrogenase, EC 1.3.8.4, 1.3.99.10, 1.3.99.3
   Isovaleryl-CoA + FAD <=> FADH2 + Dimethylacryloyl-CoA  (cytosol)
   Genes: psyt:DSAG12_01122 or dat:HRM2_17530

2. Beta-Methylcrotonyl-Coa Carboxylase, EC 6.4.1.4
   H2CO3 + Dimethylacryloyl-CoA + ATP => 3-Methylglutaconyl-CoA + ADP + Phosphate + H+  (cytosol)
   Genes: pnc:NCGM2_2986

3. Propionyl-Coa Carboxylase, EC 6.4.1.3
   ATP + Propionyl-CoA + H2CO3 => D-methylmalonyl-CoA + ADP + Phosphate + H+  (cytosol)
   Genes: bmet:BMMGA3_11265

4. L-3-Amino-isobutanoate:2-oxoglutarate aminotransferase, EC 2.6.1.22
   2-Oxoglutarate + L-3-Amino-isobutyrate <=> L-Glutamate + 3-Oxo-2-methylpropanoate  (cytosol)
   Genes: dgi:Desgi_4599

5. Valine Transaminase, EC 2.6.1.42, 2.6.1.6
   2-Oxoglutarate + L-Valine <=> L-Glutamate + 3-Methyl-2-oxobutanoate  (cytosol)
   Genes: rim:ROI_00500

6. Isoleucine Transaminase, EC 2.6.1.42
   L-Isoleucine + 2-Oxoglutarate <=> L-Glutamate + 3MOP  (cytosol)
   Genes: rim:ROI_00500

7. BRANCHED-CHAINAMINOTRANSFERLEU-RXN, EC 2.6.1.42, 2.6.1.6, 2.6.1.67
   L-Leucine + 2-Oxoglutarate <=> L-Glutamate + 4MOP  (cytosol)
   Genes: rim:ROI_00500

8. 3-methyl-2-oxobutanoate dehydrogenase, 4-Methyl-2-oxopentanoate transforming, EC 1.2.4.4
   4MOP + TPP + H+ <=> 3-Methyl-1-hydroxybutyl-TPP + CO2  (cytosol)
   Genes: vbs:EGM51_15505

9. 3-methyl-2-oxobutanoate dehydrogenase, 3-Methyl-2-oxopentanoate transforming, EC 1.2.4.4
   3MOP + TPP + H+ <=> 2-Methyl-1-hydroxybutyl-TPP + CO2  (cytosol)
   Genes: vbs:EGM51_15505

10. 3-methyl-2-oxobutanoate dehydrogenase, EC 1.2.4.4
   TPP + H+ + 3-Methyl-2-oxobutanoate <=> CO2 + 2-Methyl-1-hydroxypropyl-TPP  (cytosol)
   Genes: vbs:EGM51_15505

11. 3-methyl-2-oxobutanoate dehydrogenase, 2-Methyl-1-hydroxypropyl-ThPP transforming, EC 1.2.4.4
   2-Methyl-1-hydroxypropyl-TPP + Lipoamide <=> TPP + S-(2-Methylpropionyl)-dihydrolipoamide  (cytosol)
   Genes: vbs:EGM51_15505

12. (S)-Methylmalonate semialdehyde:NAD+ oxidoreductase, EC 1.2.1.3
   3-Oxo-2-methylpropanoate + H2O + NAD <=> Methylmalonate + NADH + 2 H+  (cytosol)
   Genes: awo:Awo_c33720 or bpro:PMF13cell1_03297

13. 3-Hydroxy-2-methylpropanoate:NAD+ oxidoreductase, EC 1.1.1.31, 1.1.1.35
   (2R)-3-hydroxy-2-methylpropanoate + NAD <=> (2S)-2-methyl-3-oxopropanoate + NADH + H+  (cytosol)
   Genes: csci:HDCHBGLK_03221

14. (R)-Methylmalonyl-Coa Coa-Carbonylmutase, EC 5.4.99.2
   L-methylmalonyl-CoA <=> Succinyl-CoA  (cytosol)
   Genes: acf:AciM339_1177

Genes: awo:Awo_c33720, bpro:PMF13cell1_03297, pnc:NCGM2_2986, vbs:EGM51_15505, psyt:DSAG12_01122, dat:HRM2_17530, bmet:BMMGA3_11265, dgi:Desgi_4599, csci:HDCHBGLK_03221, rim:ROI_00500, acf:AciM339_1177

Subsystem: Valine, leucine and isoleucine degradation